4_gapfilling_aucome (AuReMe/MeneVal): glutaryl-CoA degradation
Organism: an organism or community that the file does not name
5 reactions and 9 genes.

reaction | equation | compartment | EC | gene rule | PMID
Probable acetyl-CoA acetyltransferase | 2 acetyl-CoA ⇌ CoA + acetoacetyl-CoA | cytosol | - | (c4792) or (c3441) or (c2887) or (c2767) | -
(S)-3-Hydroxybutanoyl-CoA:NAD+ oxidoreductase | (S)-3-hydroxybutanoyl-CoA + NAD+ ⇌ acetoacetyl-CoA + NADH + H+ | cytosol | - | (c2886) or (c4793) or (c2467) | -
glutaryl-CoA dehydrogenase | glutaryl-CoA + an oxidized electron-transfer flavoprotein + H+ ⇌ (E)-glutaconyl-CoA + a reduced electron-transfer flavoprotein | cytosol | - | c2097 | -
Glutaconyl-1-CoA carboxy-lyase | (E)-glutaconyl-CoA + H+ → CO2 + crotonyl-CoA | cytosol | - | c2097 | -
(S)-3-hydroxybutanoyl-CoA dehydrogenase | (S)-3-hydroxybutanoyl-CoA ⇌ H2O + crotonyl-CoA | cytosol | - | (c2886) or (c5023) | -